Inositol phosphate metabolism in Klebsiella pneumoniae ATCC BAA 1705
Subsystem of AGORA2 Klebsiella pneumoniae ATCC BAA 1705, a genome-scale metabolic model of Klebsiella pneumoniae ATCC BAA 1705, version 2.01. It holds 17 reactions and 22 genes.
Reactions are grouped by the subsystem they have in other AGORA2 strains.

- H2O + 1-phosphatidyl-1D-myo-inositol 3,4-bisphosphate(5-) → 1-phosphatidyl-1D-myo-inositol 3-phosphate(3-) + phosphate in the cytoplasm. 1-Phosphatidyl-1D-Myo-Inositol-3, 4-Bisphosphate 4-Phosphohydrolase (EC 3.1.3.66), encoded by KPBAA1705_RS10440.
- H2O + 1-phosphatidyl-1D-myo-inositol 3,4-bisphosphate(5-) → 1-phosphatidyl-1D-myo-inositol 4-phosphate(3-) + phosphate in the cytoplasm. Phosphatidylinositol-3, 4, 5-Trisphosphate 3-Phosphatase (EC 3.1.3.67), encoded by WP_004140335.1.
- ATP + 1-phosphatidyl-1D-myo-inositol 4-phosphate(3-) ⇌ ADP + H+ + phosphatidylinositol 4,5-bisphosphate in the cytoplasm. ATP:1-phosphatidyl-1D-myo-inositol-4-phosphate 5-phosphotransferase, encoded by WP_002920267.1.
- H2O + 1D-myo-Inositol 1,3-bisphosphate → 1D-myo-inositol 1-phosphate(2-) + phosphate in the cytoplasm. Inositol-1, 3-Bisphosphate 3-Phosphatase (EC 3.1.3.64), encoded by WP_004140335.1.
- H2O + 1D-myo-inositol 1-phosphate(2-) → myo-inositol + phosphate in the cytoplasm. Myo-Inositol 1-Phosphatase (EC 3.1.3.25), encoded by KPBAA1705_RS08650 or KPBAA1705_RS16420 or KPBAA1705_RS26430.
- myo-inositol + NAD+ → 2-Inosose + H+ + NADH in the cytoplasm. inositol 2 dehydrogenase (EC 1.1.1.18), encoded by KPBAA1705_RS01700 or KPBAA1705_RS01690 or WP_004152192.1.
- 2-Inosose → D-2,3-Diketo 4-deoxy-epi-inositol + H2O in the cytoplasm. 2-Inosose dehydratase (EC 4.2.1.44), encoded by KPBAA1705_RS01985 or KPBAA1705_RS09170 or KPBAA1705_RS01685.
- D-2,3-Diketo 4-deoxy-epi-inositol + H2O → 2-deoxy-5-keto-D-gluconic acid + H+ in the cytoplasm. D-2,3-Diketo 4-deoxy-epi-inositol dehydratase (EC 3.7.1), encoded by KPBAA1705_RS02000.
- 5-Deoxy glucuronic acid ⇌ 2-deoxy-5-keto-D-gluconic acid in the cytoplasm. 5-deoxy-glucuronate isomerase (EC 5.3.1.-) (EC 5.3.1.30), encoded by WP_002886959.1 or KPBAA1705_RS10110.
- ATP + 2-deoxy-5-keto-D-gluconic acid → ADP + 6-phosphonato-5-dehydro-2-deoxy-D-gluconate(3-) + H+ in the cytoplasm. 2-Deoxy-5-Keto-D-gluconate kinase (EC 2.7.1.92), encoded by KPBAA1705_RS02005 and (WP_002886959.1 or KPBAA1705_RS10110).
- 6-phosphonato-5-dehydro-2-deoxy-D-gluconate(3-) → Dihydroxyacetone phosphate + 3-oxopropanoate in the cytoplasm. 2-Deoxy-5-keto-D-gluconate 6-phosphate aldolase (EC 4.1.2.29), no gene assigned.
- D-2,3-Diketo 4-deoxy-epi-inositol + H2O → 5-Deoxy glucuronic acid + H+ in the cytoplasm. D-2,3-Dikety 4-deoxy-epi-inisitol dehydratase (EC 3.7.1.22), encoded by KPBAA1705_RS02000 or KPBAA1705_RS25075.
- ATP + 1D-myo-inositol 1,4,5-trisphosphate(6-) → ADP + H+ + 1D-myo-inositol 1,3,4,5-tetrakisphosphate(8-) in the cytoplasm. Inositol-1, 4, 5-Trisphosphate 3-Kinase, encoded by KPBAA1705_RS19155 or WP_002898174.1.
- H2O + 1D-myo-Inositol 3,4-bisphosphate → 1D-myo-inositol 3-phosphate(2-) + phosphate in the cytoplasm. Inositol-3, 4-Bisphosphate 4-Phosphatase (EC 3.1.3.66), encoded by KPBAA1705_RS10440.
- H2O + 1D-myo-inositol 3-phosphate(2-) → myo-inositol + phosphate in the cytoplasm. Myo-Inositol 3-Phosphatase (EC 3.1.3.25), encoded by KPBAA1705_RS26430 or KPBAA1705_RS08650 or KPBAA1705_RS16420.
- H2O + 1D-myo-inositol 4-phosphate(2-) → myo-inositol + phosphate in the cytoplasm. Myo-Inositol 4-Phosphatase (EC 3.1.3.25), encoded by KPBAA1705_RS16420 or KPBAA1705_RS08650 or KPBAA1705_RS26430.
- H2O + myo-inositol hexakisphosphate(12-) ⇌ myo-inositol 1,3,4,5,6-pentakisphosphate(10-) + phosphate in the cytoplasm. myo-Inositol-hexakisphosphate 6-phosphohydrolase, encoded by KPBAA1705_RS13610 or KPBAA1705_RS12270 or WP_002887797.1.

Genes: KPBAA1705_RS01985, KPBAA1705_RS09170, KPBAA1705_RS01685, WP_002886959.1, KPBAA1705_RS10110, KPBAA1705_RS02005, KPBAA1705_RS02000, KPBAA1705_RS25075, KPBAA1705_RS10440, WP_004140335.1, KPBAA1705_RS01700, KPBAA1705_RS01690, WP_004152192.1, KPBAA1705_RS19155, WP_002898174.1, KPBAA1705_RS08650, KPBAA1705_RS16420, KPBAA1705_RS26430, KPBAA1705_RS13610, KPBAA1705_RS12270, WP_002887797.1, WP_002920267.1